Pathway: Biosynthesis of nucleotide sugars - Bradyrhizobium sp. BF49
KEGG pathway brad01250
Organism: Bradyrhizobium sp. BF49 (Prokaryotes > Bacteria > Alphaproteobacteria > Bradyrhizobium)
Derived from the reference map by orthology, which does not show that the pathway is active here.
Class: Pathway map

UDP-MurNAc biosynthesis, Fru-6P => UDP-MurNAc (module M00995, complete in this genome)
Step 1: D-Fructose 6-phosphate => D-Glucosamine 6-phosphate. L-Glutamine + D-Fructose 6-phosphate <=> L-Glutamate + D-Glucosamine 6-phosphate (R00768, EC 2.6.1.16). Catalysed by glutamine---fructose-6-phosphate transaminase (isomerizing): BF49_6895.
Step 2: D-Glucosamine 6-phosphate => alpha-D-Glucosamine 1-phosphate. alpha-D-Glucosamine 1-phosphate <=> D-Glucosamine 6-phosphate (R02060, EC 5.4.2.10). Catalysed by phosphoglucosamine mutase: BF49_2931.
Step 3: alpha-D-Glucosamine 1-phosphate => N-Acetyl-alpha-D-glucosamine 1-phosphate. Acetyl-CoA + alpha-D-Glucosamine 1-phosphate <=> CoA + N-Acetyl-alpha-D-glucosamine 1-phosphate (R05332, EC 2.3.1.157). Catalysed by bifunctional UDP-N-acetylglucosamine pyrophosphorylase / glucosamine-1-phosphate N-acetyltransferase: BF49_6893.
Step 4: N-Acetyl-alpha-D-glucosamine 1-phosphate => UDP-N-acetyl-alpha-D-glucosamine. UTP + N-Acetyl-alpha-D-glucosamine 1-phosphate <=> Diphosphate + UDP-N-acetyl-alpha-D-glucosamine (R00416, EC 2.7.7.23). Catalysed by bifunctional UDP-N-acetylglucosamine pyrophosphorylase / glucosamine-1-phosphate N-acetyltransferase: BF49_6893.
Step 5: UDP-N-acetyl-alpha-D-glucosamine => UDP-N-acetyl-3-(1-carboxyvinyl)-D-glucosamine. Phosphoenolpyruvate + UDP-N-acetyl-alpha-D-glucosamine <=> UDP-N-acetyl-3-(1-carboxyvinyl)-D-glucosamine + Orthophosphate (R00660, EC 2.5.1.7). Catalysed by UDP-N-acetylglucosamine 1-carboxyvinyltransferase: BF49_0007, BF49_7332.
Step 6: UDP-N-acetyl-3-(1-carboxyvinyl)-D-glucosamine => UDP-N-acetylmuramate. UDP-N-acetylmuramate + NAD+ <=> UDP-N-acetyl-3-(1-carboxyvinyl)-D-glucosamine + NADH + H+ (R03191, EC 1.3.1.98). Catalysed by UDP-N-acetylmuramate dehydrogenase: BF49_5056. Alternatively: UDP-N-acetylmuramate + NADP+ <=> UDP-N-acetyl-3-(1-carboxyvinyl)-D-glucosamine + NADPH + H+ (R03192, EC 1.3.1.98). Catalysed by UDP-N-acetylmuramate dehydrogenase: BF49_5056.

ADP-LDmanHep biosynthesis, sedoheptulose-7P => ADP-LDmanHep (module M00064, complete in this genome)
Step 1: Sedoheptulose 7-phosphate <=> D-glycero-beta-D-manno-Heptose 7-phosphate (R05645, EC 5.3.1.28). Catalysed by D-sedoheptulose 7-phosphate isomerase: BF49_6209.
Step 2: D-glycero-beta-D-manno-Heptose 7-phosphate => D-glycero-beta-D-manno-Heptose 1,7-bisphosphate. ATP + D-glycero-beta-D-manno-Heptose 7-phosphate <=> ADP + D-glycero-beta-D-manno-Heptose 1,7-bisphosphate (R05646, EC 2.7.1.167). Catalysed by D-beta-D-heptose 7-phosphate kinase / D-beta-D-heptose 1-phosphate adenosyltransferase: BF49_5719.
Step 3: D-glycero-beta-D-manno-Heptose 1,7-bisphosphate => D-glycero-beta-D-manno-Heptose 1-phosphate. D-glycero-beta-D-manno-Heptose 1,7-bisphosphate + H2O <=> D-glycero-beta-D-manno-Heptose 1-phosphate + Orthophosphate (R05647, EC 3.1.3.82). Catalysed by D-glycero-D-manno-heptose 1,7-bisphosphate phosphatase: BF49_5678.
Step 4: D-glycero-beta-D-manno-Heptose 1-phosphate => ADP-D-glycero-beta-D-manno-heptose. ATP + D-glycero-beta-D-manno-Heptose 1-phosphate <=> Diphosphate + ADP-D-glycero-beta-D-manno-heptose (R05644, EC 2.7.7.70). Catalysed by D-beta-D-heptose 7-phosphate kinase / D-beta-D-heptose 1-phosphate adenosyltransferase: BF49_5719.
Step 5: ADP-D-glycero-beta-D-manno-heptose <=> ADP-L-glycero-beta-D-manno-heptose (R05176, EC 5.1.3.20). Catalysed by ADP-L-glycero-D-manno-heptose 6-epimerase: BF49_5718.

GDP-D-Rha4N biosynthesis, Fru-6P => GDP-D-Rha4N (module M01006, complete in this genome)
Step 1: D-Fructose 6-phosphate <=> D-Mannose 6-phosphate. D-Mannose 6-phosphate <=> D-Fructose 6-phosphate (R00772, EC 5.3.1.8). Catalysed by mannose-6-phosphate isomerase: BF49_5127; mannose-1-phosphate guanylyltransferase / mannose-6-phosphate isomerase: BF49_2432, BF49_5727.
Step 2: D-Mannose 6-phosphate <=> D-Mannose 1-phosphate (R01818, EC 5.4.2.8). Catalysed by phosphomannomutase / phosphoglucomutase: BF49_3501.
Step 3: D-Mannose 1-phosphate => GDP-mannose. GTP + D-Mannose 1-phosphate <=> Diphosphate + GDP-mannose (R00885, EC 2.7.7.13). Catalysed by mannose-1-phosphate guanylyltransferase / mannose-6-phosphate isomerase: BF49_2432, BF49_5727.
Step 4: GDP-mannose => GDP-4-dehydro-6-deoxy-D-mannose. GDP-mannose <=> GDP-4-dehydro-6-deoxy-D-mannose + H2O (R00888, EC 4.2.1.47). Catalysed by GDPmannose 4,6-dehydratase: BF49_2431, BF49_5676.
Step 5: GDP-4-dehydro-6-deoxy-D-mannose => GDP-4-amino-4,6-dideoxy-alpha-D-mannose. GDP-4-amino-4,6-dideoxy-alpha-D-mannose + 2-Oxoglutarate <=> GDP-4-dehydro-6-deoxy-D-mannose + L-Glutamate (R10460, EC 2.6.1.102). Catalysed by perosamine synthetase: BF49_5656.

dTDP-L-Rha biosynthesis, Glc-1P => dTDP-L-Rha (module M00793, complete in this genome)
Step 1: D-Glucose 1-phosphate => dTDP-glucose. dTTP + D-Glucose 1-phosphate <=> Diphosphate + dTDP-glucose (R02328, EC 2.7.7.24). Catalysed by glucose-1-phosphate thymidylyltransferase: BF49_2512, BF49_5300.
Step 2: dTDP-glucose => dTDP-4-oxo-6-deoxy-D-glucose. dTDP-glucose <=> dTDP-4-oxo-6-deoxy-D-glucose + H2O (R06513, EC 4.2.1.46). Catalysed by dTDP-glucose 4,6-dehydratase: BF49_2513.
Step 3: dTDP-4-oxo-6-deoxy-D-glucose <=> dTDP-4-dehydro-beta-L-rhamnose (R06514, EC 5.1.3.13). Catalysed by dTDP-4-dehydrorhamnose 3,5-epimerase: BF49_2511.
Step 4: dTDP-4-dehydro-beta-L-rhamnose => dTDP-L-rhamnose. dTDP-L-rhamnose + NADP+ <=> dTDP-4-dehydro-beta-L-rhamnose + NADPH + H+ (R02777, EC 1.1.1.133). Catalysed by dTDP-4-dehydrorhamnose reductase: BF49_2510.

UDP-Glc biosynthesis, Glc => UDP-Glc (module M00549, complete in this genome)
Step 1: alpha-D-Glucose => alpha-D-Glucose 6-phosphate. ATP + alpha-D-Glucose <=> ADP + alpha-D-Glucose 6-phosphate (R01786, EC 2.7.1.2). Catalysed by glucokinase: BF49_6945.
Step 2: alpha-D-Glucose 6-phosphate => D-Glucose 1-phosphate. D-Glucose 1-phosphate <=> alpha-D-Glucose 6-phosphate (R00959, EC 5.4.2.2). Catalysed by phosphoglucomutase: BF49_2415; phosphomannomutase / phosphoglucomutase: BF49_3501.
Step 3: D-Glucose 1-phosphate => UDP-glucose. UTP + D-Glucose 1-phosphate <=> Diphosphate + UDP-glucose (R00289, EC 2.7.7.9). Catalysed by UTP--glucose-1-phosphate uridylyltransferase: BF49_4276.

UDP-GlcA/GalA biosynthesis, UDP-Glc => UDP-GlcA => UDP-GalA (module M00999, complete in this genome)
Step 1: UDP-glucose => UDP-glucuronate. UDP-glucose + H2O + 2 NAD+ <=> UDP-glucuronate + 2 NADH + 2 H+ (R00286, EC 1.1.1.22). Catalysed by UDPglucose 6-dehydrogenase: BF49_3971.
Step 2: UDP-glucuronate <=> UDP-D-galacturonate (R01385, EC 5.1.3.6). Catalysed by UDP-glucuronate 4-epimerase: BF49_2433.

CMP-KDO biosynthesis, ribulose-5P => CMP-KDO (module M00063, partly present)
Step 1: D-Ribulose 5-phosphate => D-Arabinose 5-phosphate. D-Arabinose 5-phosphate <=> D-Ribulose 5-phosphate (R01530, EC 5.3.1.13). Catalysed by arabinose-5-phosphate isomerase: BF49_3174.
Step 2: D-Arabinose 5-phosphate => 3-Deoxy-D-manno-octulosonate 8-phosphate. 3-Deoxy-D-manno-octulosonate 8-phosphate + Orthophosphate <=> Phosphoenolpyruvate + D-Arabinose 5-phosphate + H2O (R03254, EC 2.5.1.55). Catalysed by 2-dehydro-3-deoxyphosphooctonate aldolase (KDO 8-P synthase): BF49_6745.
Step 3: 3-Deoxy-D-manno-octulosonate 8-phosphate => 3-Deoxy-D-manno-octulosonate. Reaction R03350. No gene is listed for this step.
Step 4: 3-Deoxy-D-manno-octulosonate => CMP-3-deoxy-D-manno-octulosonate. CTP + 3-Deoxy-D-manno-octulosonate <=> Diphosphate + CMP-3-deoxy-D-manno-octulosonate (R03351, EC 2.7.7.38). Catalysed by 3-deoxy-manno-octulosonate cytidylyltransferase (CMP-KDO synthetase): BF49_4195.

UDP-MurNAc biosynthesis, anhMurNAc => UDP-MurNAc (module M00996, partly present)
Step 1: 1,6-Anhydro-N-acetyl-beta-muramate => N-Acetylmuramic acid 6-phosphate. ATP + 1,6-Anhydro-N-acetyl-beta-muramate + H2O <=> ADP + N-Acetylmuramic acid 6-phosphate (R12755, EC 2.7.1.170). Catalysed by anhydro-N-acetylmuramic acid kinase: BF49_0727.
Step 2: N-Acetylmuramic acid 6-phosphate => N-Acetylmuramate. Reaction R11785. No gene is listed for this step.
Step 3: N-Acetylmuramate => N-Acetylmuramic acid alpha-1-phosphate. N-Acetylmuramate + ATP <=> N-Acetylmuramic acid alpha-1-phosphate + ADP (R11024, EC 2.7.1.221). Catalysed by N-acetylmuramate 1-kinase: BF49_0083.
Step 4: N-Acetylmuramic acid alpha-1-phosphate => UDP-N-acetylmuramate. N-Acetylmuramic acid alpha-1-phosphate + UTP <=> UDP-N-acetylmuramate + Diphosphate (R11025, EC 2.7.7.99). Catalysed by N-acetyl-alpha-D-muramate 1-phosphate uridylyltransferase: BF49_0085.

GDP-DDmanHep biosynthesis, sedoheptulose-7P => GDP-DDmanHep (module M01028, partly present)
Step 1: Sedoheptulose 7-phosphate <=> D-glycero-alpha-D-manno-Heptose 7-phosphate (R09769, EC 5.3.1.28). Catalysed by D-sedoheptulose 7-phosphate isomerase: BF49_6209.
Step 2: D-glycero-alpha-D-manno-Heptose 7-phosphate => D-glycero-alpha-D-manno-Heptose 1,7-bisphosphate. Reaction R09770. No gene is listed for this step.
Step 3: D-glycero-alpha-D-manno-Heptose 1,7-bisphosphate => D-glycero-alpha-D-manno-Heptose 1-phosphate. D-glycero-alpha-D-manno-Heptose 1,7-bisphosphate + H2O <=> D-glycero-alpha-D-manno-Heptose 1-phosphate + Orthophosphate (R09771, EC 3.1.3.83). Catalysed by D-glycero-D-manno-heptose 1,7-bisphosphate phosphatase: BF49_5678.
Step 4: D-glycero-alpha-D-manno-Heptose 1-phosphate => GDP-D-glycero-alpha-D-manno-heptose. Reaction R09772. No gene is listed for this step.

Further reactions
CDP-3,6-dideoxy-D-glucose <=> CDP-3,6-dideoxy-D-mannose (R04266, EC 5.1.3.10). Catalysed by CDP-paratose 2-epimerase: BF49_5295.
UDP-2-acetamido-2-deoxy-alpha-D-ribo-hex-3-uluronate => UDP-2-acetamido-3-amino-2,3-dideoxy-alpha-D-glucuronate. UDP-2-acetamido-2-deoxy-alpha-D-ribo-hex-3-uluronate + L-Glutamate <=> UDP-2-acetamido-3-amino-2,3-dideoxy-alpha-D-glucuronate + 2-Oxoglutarate (R10141, EC 2.6.1.98). Catalysed by UDP-2-acetamido-2-deoxy-ribo-hexuluronate aminotransferase: BF49_5730.
UDP-glucuronate => UDP-D-xylose. UDP-glucuronate <=> UDP-D-xylose + CO2 (R01384, EC 4.1.1.35). Catalysed by UDP-glucuronate decarboxylase: BF49_5289.
GDP-4-dehydro-6-deoxy-D-mannose => GDP-L-fucose. GDP-L-fucose + NADP+ <=> GDP-4-dehydro-6-deoxy-D-mannose + NADPH + H+ (R05692, EC 1.1.1.271). Catalysed by GDP-L-fucose synthase: BF49_2430, BF49_5675.
UDP-N-acetyl-alpha-D-glucosamine <=> UDP-N-acetyl-D-mannosamine (R00420, EC 5.1.3.14). Catalysed by UDP-N-acetylglucosamine 2-epimerase (non-hydrolysing): BF49_2590, BF49_5663.
UDP-glucose <=> UDP-alpha-D-galactose (R00291, EC 5.1.3.2). Catalysed by UDP-glucose 4-epimerase: BF49_0251, BF49_1411, BF49_5652, BF49_5714, BF49_6208.
D-Glucose 1-phosphate => ADP-glucose. ATP + D-Glucose 1-phosphate <=> Diphosphate + ADP-glucose (R00948, EC 2.7.7.27). Catalysed by glucose-1-phosphate adenylyltransferase: BF49_5208.
dTDP-6-deoxy-beta-L-talose <=> dTDP-L-rhamnose (R10279, EC 5.1.3.25). Catalysed by dTDP-L-rhamnose 4-epimerase: BF49_5296.
alpha-D-Glucose 6-phosphate <=> D-Fructose 6-phosphate (R13199, EC 5.3.1.9). Catalysed by transaldolase / glucose-6-phosphate isomerase: BF49_4894.
N-Acetyl-D-glucosamine => N-Acetyl-alpha-D-glucosamine 1-phosphate. N-Acetyl-D-glucosamine + ATP <=> N-Acetyl-alpha-D-glucosamine 1-phosphate + ADP (R08968, EC 2.7.1.162, 2.7.1.-). Catalysed by N-acetylmuramate 1-kinase: BF49_0083.
D-Fructose => D-Fructose 6-phosphate. ATP + D-Fructose <=> ADP + D-Fructose 6-phosphate (R00760, EC 2.7.1.4). Catalysed by fructokinase: BF49_1459.

Modules complete in this genome
ADP-LDmanHep biosynthesis, sedoheptulose-7P => ADP-LDmanHep (M00064)
UDP-Glc biosynthesis, Glc => UDP-Glc (M00549)
dTDP-L-Rha biosynthesis, Glc-1P => dTDP-L-Rha (M00793)
UDP-GlcNAc biosynthesis, prokaryotes, Fru-6P => UDP-GlcNAc (M00909)
UDP-MurNAc biosynthesis, Fru-6P => UDP-MurNAc (M00995)
GDP-L-Fuc biosynthesis, GDP-Man => GDP-L-Fuc (M01016)
UDP-GlcA/GalA biosynthesis, UDP-Glc => UDP-GlcA => UDP-GalA (M00999)
GDP-D-Rha4N biosynthesis, Fru-6P => GDP-D-Rha4N (M01006)
GDP-Man biosynthesis, Fru-6P => GDP-Man (M01000)
